# De Novo Triacylglycerol Biosynthesis TG(20:0/i-16:0/17:0) (SMP0034192, PW035094)

Organism: Homo sapiens
Category: Metabolite Pathway / Metabolic

## Description
A triglyceride (TG, triacylglycerol, TAG, or triacylglyceride) is an ester derived from glycerol and three fatty acids. Triglycerides are the main constituents of body fat in humans and other animals, as well as vegetable fat. They are also present in the blood to enable the bidirectional transference of adipose fat and blood glucose from the liver, and are a major component of human skin oils. (Wikipedia) De novo biosynthesis of triglycerides is also known as the phosphatidic acid pathway, and it is mainly associated with the liver and adipose tissue. All membrane-localized enzymes are coloured dark green in the image. First, dihydroxyacetone phosphate (or glycerone phosphate) from glycolysis is used by the cytosolic enzyme glycerol-3-phosphate dehydrogenase [NAD(+)] to synthesize sn-glycerol 3-phosphate. Second, the mitochondrial outer membrane enzyme glycerol-3-phosphate acyltransferase esterifies an acyl-group to the sn-1 position of sn-glycerol 3-phosphate to form 1-acyl-sn-glycerol 3-phosphate (lysophosphatidic acid or LPA). The next three steps are localized to the endoplasmic reticulum membrane. The enzyme 1-acyl-sn-glycerol-3-phosphate acyltransferase converts LPA into phosphatidic acid (1,2-diacyl-sn-glycerol 3-phosphate) by esterifying an acyl-group to the sn-2 position of the glycerol backbone. Next, magnesium-dependent phosphatidate phosphatase catalyzes the conversion of phosphatidic acid into diacylglycerol. Last, the enzyme diacylglycerol O-acyltransferase synthesizes triacylglycerol from diacylglycerol and a fatty acyl-CoA.

## Proteins
Glycerol-3-phosphate acyltransferase 1, mitochondrial (GPAM, Q9HCL2); Glycerol-3-phosphate dehydrogenase [NAD(+)], cytoplasmic (GPD1, P21695); 1-acyl-sn-glycerol-3-phosphate acyltransferase alpha (AGPAT1, Q99943); Diacylglycerol O-acyltransferase 1 (DGAT1, O75907); Phosphatidate phosphatase LPIN1 (LPIN1, Q14693)

## Metabolites
Coenzyme A; DG(20:0/i-16:0/0:0); Dihydroxyacetone phosphate; Eicosanoyl-CoA; Glycerol 3-phosphate; Heptadecanoyl-CoA; Hydrogen Ion; Isohexadecanoyl-CoA; LPA(20:0/0:0); NAD; NADH; PA(20:0/i-16:0); Phosphate; TG(20:0/i-16:0/17:0); Water

## Reactions
1. NADH + Dihydroxyacetone phosphate + Hydrogen Ion => NAD + Glycerol 3-phosphate; enzyme: Glycerol-3-phosphate dehydrogenase [NAD(+)], cytoplasmic (GPD1)
2. Eicosanoyl-CoA + Glycerol 3-phosphate => Coenzyme A + LPA(20:0/0:0); enzyme: Glycerol-3-phosphate acyltransferase 1, mitochondrial (GPAM)
3. LPA(20:0/0:0) + Isohexadecanoyl-CoA => Coenzyme A + PA(20:0/i-16:0); enzyme: 1-acyl-sn-glycerol-3-phosphate acyltransferase alpha (AGPAT1)
4. PA(20:0/i-16:0) + Water => DG(20:0/i-16:0/0:0) + Phosphate; enzyme: Phosphatidate phosphatase LPIN1 (LPIN1)
5. Heptadecanoyl-CoA + DG(20:0/i-16:0/0:0) => Coenzyme A + TG(20:0/i-16:0/17:0); enzyme: Diacylglycerol O-acyltransferase 1 (DGAT1)

## Linked pathways
Glycolysis via Dihydroxyacetone phosphate

## References
PMID 18238778, PMID 21873652, PMID 16214399, PMID 8944226, PMID 24549054, PMID 7772607, PMID 14702039, PMID 17974005